Path2Models BMID000000142093: Nicotinate and nicotinamide metabolism
Organism: Escherichia coli O104:H4 (strain 2011C-3493)
19 reactions and 17 genes.
The model assigns no subsystems; reactions are grouped by the KEGG pathway of their KEGG reaction, so a group may be only a fragment of its pathway. Arrows are two-way because the pipeline did not curate directions.

reaction | equation | compartment | EC | gene rule | PMID
L-aspartate:oxygen oxidoreductase | H(+) + hydrogen peroxide + Iminoaspartate <-> dioxygen + L-aspartate(1-) | intracellular | 1.4.3.16 | O3K_06535 | -
L-aspartate:NADP+ oxidoreductase (deaminating) | H(+) + H(+) + Iminoaspartate + NADPH <-> L-aspartate(1-) + NADP(+) | intracellular | 1.4.1.21 | O3K_06535 | -
L-aspartate:NAD+ oxidoreductase (deaminating) | H(+) + H(+) + NADH(2-) + Iminoaspartate <-> L-aspartate(1-) + NAD(+) | intracellular | 1.4.1.21 | O3K_06535 | -
deamido-NAD+:ammonia ligase (AMP-forming) | H(+) + diphosphate(3-) + AMP + NAD(+) <-> NH4(+) + ATP + deamido-NAD(2-) | intracellular | 6.3.1.5, 6.3.5.1 | O3K_11265 | -
Deamino-NAD+ nucleotidohydrolase | H2O + deamido-NAD(2-) <-> 2 H(+) + AMP + nicotinate beta-D-ribonucleotide | intracellular | 3.6.1.22, 3.6.1.9 | O3K_23875 | -
Nicotinate-nucleotide:pyrophosphate phosphoribosyltransferase (carboxylating) | 2 H(+) + 5-phosphoribosyl diphosphate + quinolinate(2-) <-> diphosphate(3-) + CO(2) + nicotinate beta-D-ribonucleotide | intracellular | 2.4.2.19 | O3K_21020 | -
Nicotinate D-ribonucleotide phosphohydrolase | nicotinate beta-D-ribonucleotide + H2O <-> beta-D-ribosylnicotinate + phosphate | intracellular | 3.1.3.5 | O3K_05810 or O3K_08045 or O3K_19090 or O3K_21680 | -
Nicotinate D-ribonucleoside:orthophosphate ribosyltransferase | H(+) + nicotinate + alpha-D-ribose 1-phosphate(2-) <-> beta-D-ribosylnicotinate + phosphate | intracellular | 2.4.2.1 | O3K_21625 | -
ATP:nicotinamide-nucleotide adenylyltransferase | H(+) + nicotinate beta-D-ribonucleotide + ATP <-> diphosphate(3-) + deamido-NAD(2-) | intracellular | 2.7.7.1, 2.7.7.18 | O3K_18395 | -
Deamido-NAD+:L-glutamine amido-ligase (AMP-forming) | H2O + ATP + deamido-NAD(2-) + L-glutamine zwitterion <-> H(+) + diphosphate(3-) + AMP + NAD(+) + L-glutamate | intracellular | 6.3.1.5, 6.3.5.1 | O3K_11265 | -
NAD+ phosphohydrolase | H2O + NAD(+) <-> 2 H(+) + AMP + beta-nicotinamide D-ribonucleotide | intracellular | 3.6.1.22, 3.6.1.9, 6.5.1.2 | O3K_23875 | -
ATP:nicotinamide-nucleotide adenylyltransferase | H(+) + ATP + beta-nicotinamide D-ribonucleotide <-> diphosphate(3-) + NAD(+) | intracellular | 2.7.7.1, 2.7.7.18 | O3K_18395 | -
ATP:NAD+ 2'-phosphotransferase | H(+) + NADP(+) + ADP <-> ATP + NAD(+) | intracellular | 2.7.1.23 | O3K_06360 or O3K_12220 or O3K_12225 or O3K_24010 | -
NADPH:NAD+ oxidoreductase | NADPH + NAD(+) <-> NADH(2-) + NADP(+) | intracellular | 1.6.1.1, 1.6.1.2 | O3K_24010 or O3K_12220 or O3K_12225 or O3K_06360 | -
Nicotinate D-ribonucleotide:diphosphate phosphoribosyltransferase | H(+) + nicotinate + 5-phosphoribosyl diphosphate <-> diphosphate(3-) + nicotinate beta-D-ribonucleotide | intracellular | 2.4.2.11 | O3K_16685 | -
Nicotinamide ribonucleotide phosphohydrolase | H2O + beta-nicotinamide D-ribonucleotide <-> beta-nicotinamide D-riboside + phosphate | intracellular | 3.1.3.5 | O3K_05810 or O3K_08045 or O3K_19090 or O3K_21680 | -
N-Ribosylnicotinamide:orthophosphate ribosyltransferase | H(+) + nicotinamide + alpha-D-ribose 1-phosphate(2-) <-> beta-nicotinamide D-riboside + phosphate | intracellular | 2.4.2.1 | O3K_21625 | -
Nicotinamide amidohydrolase | H2O + nicotinamide <-> NH4(+) + nicotinate | intracellular | 3.5.1.19 | O3K_11120 | -
glycerone phosphate:iminosuccinate alkyltransferase (cyclizing) | Iminoaspartate + glycerone phosphate <-> 2 H2O + quinolinate(2-) + phosphate | intracellular | 2.5.1.72 | O3K_17920 | -